One subsystem of Path2Models BMID000000142218, a genome-scale metabolic model of Streptococcus pneumoniae SPN994038: 5 reactions and 4 genes.
The model assigns no subsystems; reactions are grouped by the KEGG pathway of their KEGG reaction, so a group may be only a fragment of its pathway. Arrows are two-way because the pipeline did not curate directions.

- H(+) + L-glutamine zwitterion + ADP + phosphate <=> NH4(+) + ATP + L-glutamate in the intracellular. L-Glutamate:ammonia ligase (ADP-forming) (EC 6.3.1.2), encoded by SPN994038_04570. KEGG R00253.
- pyruvate + glyoxylate <=> 4-hydroxy-2-oxoglutarate(2-) in the intracellular. 4-hydroxy-2-oxoglutarate glyoxylate-lyase (pyruvate-forming) (EC 4.1.1.3, 4.1.2.14, 4.1.3.16), encoded by SPN994038_03220. KEGG R00470.
- H2O + 2-phosphonatoglycolate(3-) <=> glycolate + phosphate in the intracellular. 2-Phosphoglycolate phosphohydrolase (EC 3.1.3.18), encoded by SPN994038_01360. KEGG R01334.
- (6R)-5,10-methylenetetrahydrofolate + H2O + glycine <=> L-serine + (6S)-5,6,7,8-tetrahydrofolate in the intracellular. 5,10-Methylenetetrahydrofolate:glycine hydroxymethyltransferase (EC 2.1.2.1), encoded by SPN994038_09110. KEGG R00945.
- L-serine + glyoxylate <=> glycine + 3-hydroxypyruvate in the intracellular. L-Serine:glyoxylate aminotransferase (EC 2.6.1.45), encoded by SPN994038_09110. KEGG R00588.

Subsystem: Glyoxylate and dicarboxylate metabolism